SRR9220051.asm1 (Gibbons-Lab/2021_microbiome_course_data): Pyruvate metabolism
Organism: an organism or community that the file does not name
20 reactions and 46 genes.
The model file names no subsystems; reactions are grouped by the subsystem or pathway that their identifiers have in BiGG, VMH, KEGG or MetaCyc, so a group may be only a fragment of its pathway.

reaction | equation | compartment | EC | gene rule | PMID
AADb | Acetate + ATP <-> Acetyl-adenylate + Diphosphate | cytosol | - | k141_46_135 | -
AADa | Acetyl-adenylate + CoA <-> Acetyl-CoA + AMP | cytosol | - | k141_46_135 | -
ACALD: Acetaldehyde dehydrogenase (acetylating) | Acetaldehyde + CoA + NAD+ <-> Acetyl-CoA + H+ + NADH | cytosol | 1.2.1.10 | k141_114_14 or k141_125_23 or k141_238_10 or k141_276_42 | -
PTAr: Phosphotransacetylase | Acetyl-CoA + Phosphate <-> Acetyl phosphate + CoA | cytosol | 2.3.1.8 | k141_101_110 or k141_134_4 or k141_276_45 | -
ACKr: Acetate kinase | Acetate + ATP <-> Acetyl phosphate + ADP | cytosol | 2.7.2.1, 2.7.2.15 | k141_101_109 or k141_105_157 or k141_110_9 or k141_84_20 | -
SUCOAACTr: Succinyl-CoA:acetate CoA transferase | Acetate + Succinyl-CoA <-> Acetyl-CoA + Succinate | cytosol | 2.8.3.18 | k141_121_4 | -
ACLS_d: 2-alpha-Hydroxyethylthiamine diphosphate lipoamide | Hydroxy ethyl Thiamin diphosphate + Lipoamide <-> S-Acetyldihydrolipoamide + Thiamine diphosphate | cytosol | - | k141_263_23 | -
ACS: Acetyl-CoA synthetase | Acetate + ATP + CoA -> Acetyl-CoA + AMP + Diphosphate | cytosol | 6.2.1.1 | k141_46_135 | -
ALCD22_L: Alcohol dehydrogenase (L-lactaldehyde) | L-Lactaldehyde + NAD+ <-> H+ + Methylglyoxal + NADH | cytosol | 1.1.1.21, 1.1.1.6, 1.1.1.78 | k141_208_28 or k141_238_15 | -
ALR3: Aldose reductase (acetol) | Acetol cytosol + H+ + NADPH -> (S)-Propane-1,2-diol + NADP+ | cytosol | - | k141_110_3 or k141_125_24 | -
DMALRED: (S)-Malate:(acceptor) oxidoreductase | FAD + L-Malate -> FADH2 + Oxaloacetate | cytosol | 1.1.5.4 | k141_101_20 | -
OAADC: Oxaloacetate decarboxylase | H+ + Oxaloacetate -> CO2 + Pyruvate | cytosol | 1.1.1.38, 1.1.1.40, 4.1.1.3 | k141_105_158 or k141_134_4 | -
LDH_D: D-lactate dehydrogenase | D-Lactate + NAD+ <-> H+ + NADH + Pyruvate | cytosol | 1.1.1.28 | k141_105_10 or k141_202_4 or k141_51_46 or k141_61_18 | -
PFL: Pyruvate formate lyase | CoA + Pyruvate -> Acetyl-CoA + Formate | cytosol | 2.3.1.54 | k141_110_15 or k141_273_60 or k141_52_6 or (k141_100_77 and k141_100_78) or (k141_110_15 and k141_110_16) or (k141_110_16 and k141_5_56) or (k141_273_60 and k141_52_7) or (k141_52_6 and k141_52_7) or (k141_52_7 and k141_84_19) or (k141_5_56 and k141_5_57) or (k141_273_60 and k141_52_6 and k141_52_7) | -
PFOR: Pyruvate flavodoxin oxidoreductase | CoA + Flavodoxin (oxidized) - obsolete + H+ + Pyruvate -> Acetyl-CoA + CO2 + Flavodoxin (reduced) - obsolete | cytosol | 1.2.7.-, 1.2.7.1 | (k141_121_30 and k141_202_7) or (k141_202_7 and k141_250_38) | -
LALDO: D-Lactaldehyde NAD+ oxidoreductase (glutathione-formylating) | Reduced glutathione + D-Lactaldehyde + NAD+ <-> H+ + (R)-S-Lactoylglutathione + NADH | cytosol | - | k141_238_15 | -
L_LACD: L LACD | 2 Ferricytochrome c C42H52FeN8O6S2 + L-Lactate -> 2 Ferrocytochrome c C42H53FeN8O6S2 + Pyruvate | cytosol | - | k141_265_58 | -
NAabcO: Sodium transport out via ABC system | ATP [cytosol] + H2O [cytosol] + Sodium [cytosol] -> ADP [cytosol] + H+ [cytosol] + Sodium [extracellular space] + Phosphate [cytosol] | several | 3.6.3.15, 3.6.3.7 | k141_195_152 | -
ALCD2ir: Alcohol dehydrogenase  reverse rxn  acetaldehyde   ethanol | Acetaldehyde + H+ + NADH <-> Ethanol + NAD+ | cytosol | 1.1.1.1, 1.1.1.71 | k141_139_22 or k141_144_10 or k141_184_5 or k141_227_11 or k141_238_15 or k141_273_24 or k141_89_22 | -
ALCD2x: Alcohol dehydrogenase (ethanol) | Ethanol + NAD+ <-> Acetaldehyde + H+ + NADH | cytosol | 1.1.1.1, 1.1.1.71 | k141_110_3 or k141_114_14 or k141_144_10 or k141_227_11 or k141_238_15 or k141_276_40 | -

Genes: k141_46_135, k141_114_14, k141_125_23, k141_238_10, k141_276_42, k141_101_109, k141_105_157, k141_110_9, k141_84_20, k141_263_23, k141_208_28, k141_238_15, k141_139_22, k141_144_10, k141_184_5, k141_227_11, k141_273_24, k141_89_22, k141_110_3, k141_276_40, k141_125_24, k141_101_20, k141_105_10, k141_202_4, k141_51_46, k141_61_18, k141_265_58, k141_195_152, k141_105_158, k141_134_4, k141_110_15, k141_273_60, k141_52_6, k141_100_77, k141_100_78, k141_110_16, k141_5_56, k141_52_7, k141_84_19, k141_5_57, k141_121_30, k141_202_7, k141_250_38, k141_101_110, k141_276_45, k141_121_4